One subsystem of 28025.0 (lanl/friendlyNets), a genome-scale metabolic model of Bifidobacterium animalis: 3 reactions and 1 gene.
The model file names no subsystems; reactions are grouped by the subsystem or pathway that their identifiers have in BiGG, VMH, KEGG or MetaCyc, so a group may be only a fragment of its pathway.

1. 1,4-dihydroxy-2-naphthoate octaprenyltransferase, EC 2.5.1.74
   1-4-Dihydroxy-2-naphthoate + Farnesylfarnesylgeraniol -> 2-Demethylmenaquinol 8 + CO2 + PPi  (cytosol)
   Genes: UQE63599.1

2. S-adenosylmethione:2-demthylmenaquinole methyltransferase (menaquinone 8), EC 2.1.1.163
   S-Adenosyl-L-methionine + 2-Demethylmenaquinol 8 -> S-Adenosyl-homocysteine + H+ + Menaquinol 8  (cytosol)

3. 5-demethylubiquinone-8 methyltransferase, EC 2.1.1.64
   S-Adenosyl-L-methionine + 2-Octaprenyl-3-methyl-5-hydroxy-6-methoxy-1,4-benzoquinone -> S-Adenosyl-homocysteine + H+ + Ubiquinol-8  (cytosol)

Subsystem: superpathway of chorismate metabolism